Aromatic Compound degradation in an organism or community that the file does not name
Subsystem of 1338 (emmaatlls/git_repository_emma), a genome-scale metabolic model of an organism or community that the file does not name. It holds 5 reactions and 2 genes.
The model file names no subsystems; reactions are grouped by the subsystem or pathway that their identifiers have in BiGG, VMH, KEGG or MetaCyc, so a group may be only a fragment of its pathway.

- 4-Hydroxybenzoate + ATP + CoA → 4 hydroxybenoyl CoA + AMP + Diphosphate in the cytosol. 4-hydroxybenzoate--coenzyme A ligase (EC 6.2.1.27), no gene assigned.
- 4-Hydroxybenzoate + Succinyl-CoA ⇌ 4 hydroxybenoyl CoA + Succinate in the cytosol. Succinyl:4-hydroxybenzoate CoA transferase, encoded by JHFHOD_05105.
- Benzoate + 4 H+ + Succinyl-CoA ⇌ Benzoyl-CoA + Succinate in the cytosol. Succinyl:benzoate CoA transferase, encoded by JHFHOD_05105.
- CoA + 4 H+ + O-Succinylbenzoyl-CoA ⇌ Benzoyl-CoA + Succinyl-CoA in the cytosol. Benzoylsuccinyl-CoA thiolase, no gene assigned.
- (Hydroxymethylphenyl)succinyl-CoA + NAD+ ⇌ H+ + NADH + O-Succinylbenzoyl-CoA in the cytosol. 2-[hydroxy(phenyl)methyl]-succinyl-CoA dehydrogenase, encoded by JHFHOD_04562.

Genes: JHFHOD_04562, JHFHOD_05105